One subsystem of blankName (saracardoso/Metabolic_Models), a genome-scale metabolic model of Homo sapiens: 45 reactions and 55 genes.

1. MAR06426, EC 1.14.13.30
   alpha-tocotrienol + H+ + NADPH + O2 => 13-hydroxy-alpha-tocotrienol + H2O + NADP+  (cytosol)
   Genes: CYP4F11 or CYP4F22 or CYP4F2 or CYP4F8 or CYP4F3
   Evidence: PMID 11997390, 10191290, 12368403, 11997390, 10191290, 12368403
   MetaNetX MNXR103914

2. MAR06428, EC 1.14.13.30
   13-hydroxy-alpha-tocotrienol + H+ + 2 NADPH + 2 O2 => 13-carboxy-alpha-tocotrienol + 3 H2O + 2 NADP+  (cytosol)
   Genes: CYP4F11 or CYP4F22 or CYP4F2 or CYP4F8 or CYP4F3
   Evidence: PMID 10191290, 11997390, 12368403, 11997390, 12368403, 10191290
   MetaNetX MNXR103886

3. MAR06427, EC 1.14.13.30
   alpha-tocotrienol + H+ + NADPH + O2 => 13-hydroxy-alpha-tocotrienol + H2O + NADP+  (endoplasmic reticulum)
   Genes: CYP4F11 or CYP4F22 or CYP4F2 or CYP4F8 or CYP4F3
   Evidence: PMID 11997390, 10191290, 12368403, 11997390, 10191290, 12368403
   MetaNetX MNXR103914 Closed in the default model.

4. MAR06429, EC 1.14.13.30
   13-hydroxy-alpha-tocotrienol + H+ + 2 NADPH + 2 O2 => 13-carboxy-alpha-tocotrienol + 3 H2O + 2 NADP+  (endoplasmic reticulum)
   Genes: CYP4F11 or CYP4F22 or CYP4F2 or CYP4F8 or CYP4F3
   Evidence: PMID 10191290, 11997390, 12368403, 11997390, 12368403, 10191290
   MetaNetX MNXR103886 Closed in the default model.

5. MAR06432, EC 1.1.1.35, 1.3.3.6, 2.3.1.154, 2.3.1.16, 3.1.2.2, 4.2.1.17, 5.1.99.4, 6.2.1.-
   13-carboxy-alpha-tocotrienol + ATP + CoA + 2 H2O + NAD+ => 11-carboxy-alpha-tocotrienol + AMP + 2 H+ + NADH + PPi + propanoyl-CoA  (mitochondria)
   Genes: ACAA1 or HSD17B10 or HADHA or ACOX3 or ACOT7 or ACOT8 or ACOT2 or ECHS1 or SLC27A1 or HSD17B4 or BAAT or HADHB or HADH or SLC27A2 or SLC27A3 or AASDH or ACOX1 or ACSF2 or SLC27A4 or ACAA2 or ACSF3 or ACOT4 or ACOT1 or AMACR

6. MAR06433, EC 1.1.1.35, 1.3.1.34, 1.3.3.6, 2.3.1.16, 3.1.2.2, 3.1.2.27, 4.2.1.17, 5.1.99.4, 5.3.3.8, 6.2.1.-
   11-carboxy-alpha-tocotrienol + ATP + CoA + 2 H2O + NAD+ + O2 => 9-carboxy-alpha-tocotrienol + acetyl-CoA + AMP + 2 H+ + H2O2 + NADH + PPi  (mitochondria)
   Genes: ACAA1 or HSD17B10 or HADHA or ACOX3 or ACOT7 or ACOT8 or DECR1 or ACOT2 or ECHS1 or SLC27A1 or HSD17B4 or BAAT or HADHB or HADH or SLC27A2 or SLC27A3 or AASDH or ACOX1 or ACSF2 or SLC27A4 or ACAA2 or ECI1 or ACSF3 or ACOT4 or ACOT1 or ECI2 or AMACR or DECR2

7. MAR06434
   9-carboxy-alpha-tocotrienol + ATP + CoA + 2 H2O + NAD+ => 7-carboxy-alpha-tocotrienol + AMP + 2 H+ + NADH + PPi + propanoyl-CoA  (mitochondria)

8. MAR06435, EC 1.1.1.35, 1.3.1.34, 1.3.3.6, 2.3.1.16, 3.1.2.2, 3.1.2.27, 4.2.1.17, 5.1.99.4, 5.3.3.8, 6.2.1.-
   7-carboxy-alpha-tocotrienol + ATP + CoA + 2 H2O + O2 => 5-carboxy-alpha-chromanol + acetyl-CoA + AMP + H+ + H2O2 + PPi  (mitochondria)
   Genes: ACAA1 or HSD17B10 or HADHA or ACOX3 or ACOT7 or ACOT8 or DECR1 or ACOT2 or ECHS1 or SLC27A1 or HSD17B4 or BAAT or HADHB or HADH or SLC27A2 or SLC27A3 or AASDH or ACOX1 or ACSF2 or SLC27A4 or ACAA2 or ECI1 or ACSF3 or ACOT4 or ACOT1 or ECI2 or AMACR or DECR2

9. MAR06436, EC 1.1.1.35, 1.3.3.6, 2.3.1.154, 2.3.1.16, 3.1.2.2, 4.2.1.17, 5.1.99.4, 6.2.1.-
   5-carboxy-alpha-chromanol + ATP + CoA + 2 H2O + NAD+ + O2 => 3-carboxy-alpha-chromanol + AMP + 2 H+ + H2O2 + NADH + PPi + propanoyl-CoA  (mitochondria)
   Genes: ACAA1 or HSD17B10 or HADHA or ACOX3 or ACOT7 or ACOT8 or ACOT2 or ECHS1 or SLC27A1 or HSD17B4 or BAAT or HADHB or HADH or SLC27A2 or SLC27A3 or AASDH or ACOX1 or ACSF2 or SLC27A4 or ACAA2 or ACSF3 or ACOT4 or ACOT1 or AMACR

10. MAR06441, EC 1.14.13.30
   gamma-tocotrienol + H+ + NADPH + O2 => 13-hydroxy-gamma-tocotrienol + H2O + NADP+  (cytosol)
   Genes: CYP4F11 or CYP4F22 or CYP4F2 or CYP4F8 or CYP4F3
   Evidence: PMID 11997390, 10191290, 12368403, 11997390, 10191290, 12368403

11. MAR06443, EC 1.14.13.30
   13-hydroxy-gamma-tocotrienol + H+ + 2 NADPH + 2 O2 => 13-carboxy-gamma-tocotrienol + 3 H2O + 2 NADP+  (cytosol)
   Genes: CYP4F11 or CYP4F22 or CYP4F2 or CYP4F8 or CYP4F3
   Evidence: PMID 11997390, 10191290, 12368403, 11997390, 10191290, 12368403
   MetaNetX MNXR103906

12. MAR06442, EC 1.14.13.30
   gamma-tocotrienol + H+ + NADPH + O2 => 13-hydroxy-gamma-tocotrienol + H2O + NADP+  (endoplasmic reticulum)
   Genes: CYP4F11 or CYP4F22 or CYP4F2 or CYP4F8 or CYP4F3
   Evidence: PMID 11997390, 10191290, 12368403, 11997390, 10191290, 12368403 Closed in the default model.

13. MAR06444, EC 1.14.13.30
   13-hydroxy-gamma-tocotrienol + H+ + 2 NADPH + 2 O2 => 13-carboxy-gamma-tocotrienol + 3 H2O + 2 NADP+  (endoplasmic reticulum)
   Genes: CYP4F11 or CYP4F22 or CYP4F2 or CYP4F8 or CYP4F3
   Evidence: PMID 11997390, 10191290, 12368403, 11997390, 10191290, 12368403
   MetaNetX MNXR103906 Closed in the default model.

14. MAR06447
   13-carboxy-gamma-tocotrienol + ATP + CoA + 2 H2O + NAD+ => 11-carboxy-gamma-tocotrienol + AMP + 2 H+ + NADH + PPi + propanoyl-CoA  (mitochondria)

15. MAR06448, EC 1.1.1.35, 1.3.1.34, 1.3.3.6, 2.3.1.16, 3.1.2.2, 3.1.2.27, 4.2.1.17, 5.1.99.4, 5.3.3.8, 6.2.1.-
   11-carboxy-gamma-tocotrienol + ATP + CoA + 2 H2O + NAD+ + O2 => 9-carboxy-gamma-tocotrienol + acetyl-CoA + AMP + 2 H+ + H2O2 + NADH + PPi  (mitochondria)
   Genes: ACAA1 or HSD17B10 or HADHA or ACOX3 or ACOT7 or ACOT8 or DECR1 or ACOT2 or ECHS1 or SLC27A1 or HSD17B4 or BAAT or HADHB or HADH or SLC27A2 or SLC27A3 or AASDH or ACOX1 or ACSF2 or SLC27A4 or ACAA2 or ECI1 or ACSF3 or ACOT4 or ACOT1 or ECI2 or AMACR or DECR2

16. MAR06450, EC 1.1.1.35, 1.3.3.6, 2.3.1.154, 2.3.1.16, 3.1.2.2, 4.2.1.17, 5.1.99.4, 6.2.1.-
   9-carboxy-gamma-tocotrienol + ATP + CoA + 2 H2O + NAD+ => 7-carboxy-gamma-tocotrienol + AMP + 2 H+ + NADH + PPi + propanoyl-CoA  (mitochondria)
   Genes: ACAA1 or HSD17B10 or HADHA or ACOX3 or ACOT7 or ACOT8 or ACOT2 or ECHS1 or SLC27A1 or HSD17B4 or BAAT or HADHB or HADH or SLC27A2 or SLC27A3 or AASDH or ACOX1 or ACSF2 or SLC27A4 or ACAA2 or ACSF3 or ACOT4 or ACOT1 or AMACR

17. MAR06451, EC 1.1.1.35, 1.3.1.34, 1.3.3.6, 2.3.1.16, 3.1.2.2, 3.1.2.27, 4.2.1.17, 5.1.99.4, 5.3.3.8, 6.2.1.-
   7-carboxy-gamma-tocotrienol + ATP + CoA + 2 H2O + O2 => 5-carboxy-gamma-chromanol + acetyl-CoA + AMP + H+ + H2O2 + PPi  (mitochondria)
   Genes: ACAA1 or HSD17B10 or HADHA or ACOX3 or ACOT7 or ACOT8 or DECR1 or ACOT2 or ECHS1 or SLC27A1 or HSD17B4 or BAAT or HADHB or HADH or SLC27A2 or SLC27A3 or AASDH or ACOX1 or ACSF2 or SLC27A4 or ACAA2 or ECI1 or ACSF3 or ACOT4 or ACOT1 or ECI2 or AMACR or DECR2

18. MAR06453, EC 1.1.1.35, 1.3.3.6, 2.3.1.154, 2.3.1.16, 3.1.2.2, 4.2.1.17, 5.1.99.4, 6.2.1.-
   5-carboxy-gamma-chromanol + ATP + CoA + 2 H2O + NAD+ + O2 => AMP + gamma-carboxyethyl-hydroxychroman + 2 H+ + H2O2 + NADH + PPi + propanoyl-CoA  (mitochondria)
   Genes: ACAA1 or HSD17B10 or HADHA or ACOX3 or ACOT7 or ACOT8 or ACOT2 or ECHS1 or SLC27A1 or HSD17B4 or BAAT or HADHB or HADH or SLC27A2 or SLC27A3 or AASDH or ACOX1 or ACSF2 or SLC27A4 or ACAA2 or ACSF3 or ACOT4 or ACOT1 or AMACR

19. MAR06459
   5-nitro-gamma-tocopherol <=> gamma-tocopheroxyl-radical + nitrite  (cytosol)
   Evidence: PMID 11890747, 9789014
   MetaNetX MNXR103719

20. MAR06456
   gamma-tocopheroxyl-radical + H+ <=> gamma-tocopherol  (cytosol)
   Evidence: PMID 9789014

21. MAR06460
   5-nitro-gamma-tocopherol + H2O <=> gamma-tocopherol + H+ + peroxynitrite  (cytosol)
   Evidence: PMID 11890747
   MetaNetX MNXR103760

22. MAR06464, EC 1.14.13.30
   gamma-tocopherol + H+ + NADPH + O2 => 13-hydroxy-gamma-tocopherol + H2O + NADP+  (cytosol)
   Genes: CYP4F11 or CYP4F22 or CYP4F2 or CYP4F8 or CYP4F3
   Evidence: PMID 11997390
   Rhea 45113, 45112; MetaNetX MNXR103661

23. MAR06466, EC 1.14.13.30
   13-hydroxy-gamma-tocopherol + H+ + 2 NADPH + 2 O2 => 13-carboxy-gamma-tocopherol + 3 H2O + 2 NADP+  (cytosol)
   Genes: CYP4F11 or CYP4F22 or CYP4F2 or CYP4F8 or CYP4F3
   Evidence: PMID 11997390
   MetaNetX MNXR103666

24. RE3636C, EC 1.3.3.6
   gamma-tocopheroxyl-radical + H2O => 8alpha-hydroxy-gamma-tocopherone + H+  (cytosol)
   Evidence: PMID 10385606, 11722951, 9789014
   MetaNetX MNXR103991 Closed in the default model.

25. MAR06457
   8alpha-hydroxy-gamma-tocopherone => gamma-tocopheroxyl-radical + hydroxide  (cytosol)
   Evidence: PMID 10385606, 9789014, 11722951
   MetaNetX MNXR103991 Closed in the default model.

26. MAR06465, EC 1.14.13.30
   gamma-tocopherol + H+ + NADPH + O2 => 13-hydroxy-gamma-tocopherol + H2O + NADP+  (endoplasmic reticulum)
   Genes: CYP4F11 or CYP4F22 or CYP4F2 or CYP4F8 or CYP4F3
   Evidence: PMID 11997390
   Rhea 45113, 45112; MetaNetX MNXR103661 Closed in the default model.

27. MAR06467, EC 1.14.13.30
   13-hydroxy-gamma-tocopherol + H+ + 2 NADPH + 2 O2 => 13-carboxy-gamma-tocopherol + 3 H2O + 2 NADP+  (endoplasmic reticulum)
   Genes: CYP4F11 or CYP4F22 or CYP4F2 or CYP4F8 or CYP4F3
   Evidence: PMID 11997390
   MetaNetX MNXR103666 Closed in the default model.

28. MAR06470
   13-carboxy-gamma-tocopherol + ATP + CoA + 2 H2O + NAD+ + O2 => 11-carboxy-gamma-chromanol + AMP + 2 H+ + H2O2 + NADH + PPi + propanoyl-CoA  (mitochondria)

29. MAR06471, EC 1.1.1.35, 1.3.3.6, 2.3.1.154, 2.3.1.16, 3.1.2.2, 4.2.1.17, 5.1.99.4, 6.2.1.-
   11-carboxy-gamma-chromanol + ATP + CoA + 2 H2O + NAD+ + O2 => 9-carboxy-gamma-chromanol + acetyl-CoA + AMP + 2 H+ + H2O2 + NADH + PPi  (mitochondria)
   Genes: ACAA1 or HSD17B10 or HADHA or ACOX3 or ACOT7 or ACOT8 or ACOT2 or ECHS1 or SLC27A1 or HSD17B4 or BAAT or HADHB or HADH or SLC27A2 or SLC27A3 or AASDH or ACOX1 or ACSF2 or SLC27A4 or ACAA2 or ACSF3 or ACOT4 or ACOT1 or AMACR

30. MAR06472, EC 1.1.1.35, 1.3.3.6, 2.3.1.154, 2.3.1.16, 3.1.2.2, 4.2.1.17, 5.1.99.4, 6.2.1.-
   9-carboxy-gamma-chromanol + ATP + CoA + 2 H2O + NAD+ + O2 => 7-carboxy-gamma-chromanol + AMP + 2 H+ + H2O2 + NADH + PPi + propanoyl-CoA  (mitochondria)
   Genes: ACAA1 or HSD17B10 or HADHA or ACOX3 or ACOT7 or ACOT8 or ACOT2 or ECHS1 or SLC27A1 or HSD17B4 or BAAT or HADHB or HADH or SLC27A2 or SLC27A3 or AASDH or ACOX1 or ACSF2 or SLC27A4 or ACAA2 or ACSF3 or ACOT4 or ACOT1 or AMACR

31. MAR06473, EC 1.1.1.35, 1.3.3.6, 2.3.1.154, 2.3.1.16, 3.1.2.2, 4.2.1.17, 5.1.99.4, 6.2.1.-
   7-carboxy-gamma-chromanol + ATP + CoA + 2 H2O + NAD+ + O2 => 5-carboxy-gamma-chromanol + acetyl-CoA + AMP + 2 H+ + H2O2 + NADH + PPi  (mitochondria)
   Genes: ACAA1 or HSD17B10 or HADHA or ACOX3 or ACOT7 or ACOT8 or ACOT2 or ECHS1 or SLC27A1 or HSD17B4 or BAAT or HADHB or HADH or SLC27A2 or SLC27A3 or AASDH or ACOX1 or ACSF2 or SLC27A4 or ACAA2 or ACSF3 or ACOT4 or ACOT1 or AMACR

32. MAR06476, EC 1.14.13.30
   alpha-tocopherol + H+ + NADPH + O2 => 13-hydroxy-alpha-tocopherol + H2O + NADP+  (cytosol)
   Genes: CYP4F11 or CYP4F22 or CYP4F2 or CYP4F8 or CYP4F3
   Evidence: PMID 11997390
   MetaNetX MNXR103665

33. MAR06478, EC 1.14.13.30
   13-hydroxy-alpha-tocopherol + H+ + 2 NADPH + 2 O2 => 13-carboxy-alpha-tocopherol + 3 H2O + 2 NADP+  (cytosol)
   Genes: CYP4F11 or CYP4F22 or CYP4F2 or CYP4F8 or CYP4F3
   Evidence: PMID 11997390
   MetaNetX MNXR103662

34. MAR06500
   alpha-tocopheryl hydroquinone [cytosol] + ubiquinone [mitochondria] => alpha-tocopheryl quinone [cytosol] + ubiquinol [mitochondria]
   Evidence: PMID 9223282, 9223282
   MetaNetX MNXR103652 Closed in the default model.

35. MAR06477, EC 1.14.13.30
   alpha-tocopherol + H+ + NADPH + O2 => 13-hydroxy-alpha-tocopherol + H2O + NADP+  (endoplasmic reticulum)
   Genes: CYP4F11 or CYP4F22 or CYP4F2 or CYP4F8 or CYP4F3
   Evidence: PMID 11997390
   MetaNetX MNXR103665 Closed in the default model.

36. MAR06479, EC 1.14.13.30
   13-hydroxy-alpha-tocopherol + H+ + 2 NADPH + 2 O2 => 13-carboxy-alpha-tocopherol + 3 H2O + 2 NADP+  (endoplasmic reticulum)
   Genes: CYP4F11 or CYP4F22 or CYP4F2 or CYP4F8 or CYP4F3
   Evidence: PMID 11997390
   MetaNetX MNXR103662 Closed in the default model.

37. MAR06482
   13-carboxy-alpha-tocopherol + ATP + CoA + 2 H2O + NAD+ + O2 => 11-carboxy-alpha-chromanol + AMP + 2 H+ + H2O2 + NADH + PPi + propanoyl-CoA  (mitochondria)

38. MAR06484, EC 1.1.1.35, 1.3.3.6, 2.3.1.154, 2.3.1.16, 3.1.2.2, 4.2.1.17, 5.1.99.4, 6.2.1.-
   11-carboxy-alpha-chromanol + ATP + CoA + 2 H2O + NAD+ + O2 => 9-carboxy-alpha-chromanol + acetyl-CoA + AMP + 2 H+ + H2O2 + NADH + PPi  (mitochondria)
   Genes: ACAA1 or HSD17B10 or HADHA or ACOX3 or ACOT7 or ACOT8 or ACOT2 or ECHS1 or SLC27A1 or HSD17B4 or BAAT or HADHB or HADH or SLC27A2 or SLC27A3 or AASDH or ACOX1 or ACSF2 or SLC27A4 or ACAA2 or ACSF3 or ACOT4 or ACOT1 or AMACR

39. MAR06486, EC 1.1.1.35, 1.3.3.6, 2.3.1.154, 2.3.1.16, 3.1.2.2, 4.2.1.17, 5.1.99.4, 6.2.1.-
   9-carboxy-alpha-chromanol + ATP + CoA + 2 H2O + NAD+ + O2 => 7-carboxy-alpha-chromanol + AMP + 2 H+ + H2O2 + NADH + PPi + propanoyl-CoA  (mitochondria)
   Genes: ACAA1 or HSD17B10 or HADHA or ACOX3 or ACOT7 or ACOT8 or ACOT2 or ECHS1 or SLC27A1 or HSD17B4 or BAAT or HADHB or HADH or SLC27A2 or SLC27A3 or AASDH or ACOX1 or ACSF2 or SLC27A4 or ACAA2 or ACSF3 or ACOT4 or ACOT1 or AMACR

40. MAR06488
   7-carboxy-alpha-chromanol + ATP + CoA + 2 H2O + NAD+ + O2 => 5-carboxy-alpha-chromanol + acetyl-CoA + AMP + 2 H+ + H2O2 + NADH + PPi  (mitochondria)

41. RE2327C, EC 1.14.99.10
   alpha-tocopheryl hydroquinone + ubiquinone => alpha-tocopheryl quinone + ubiquinol  (cytosol)
   Evidence: PMID 9223282
   MetaNetX MNXR103652 Closed in the default model.

42. MAR06490, EC 2.4.1.17
   gamma-carboxyethyl-hydroxychroman + UDP-glucuronate => gamma-CEHC-glucuronide + UDP  (cytosol)
   Genes: UGT2B10 or UGT2A3 or UGT2B28 or UGT3A1 or UGT2B4 or UGT1A6 or UGT3A2 or UGT2B7 or UGT2A1 or UGT2B15 or UGT2B17 or UGT2B11 or UGT1A5 or UGT1A9 or UGT1A1 or UGT1A8 or UGT1A10 or UGT1A3 or UGT1A7 or UGT1A4
   Evidence: PMID 10191290 Closed in the default model.

43. MAR06492, EC 3.2.1.31
   gamma-CEHC-glucuronide + H2O <=> gamma-carboxyethyl-hydroxychroman + glucuronate + H+  (cytosol)
   Genes: KL or GUSB
   Evidence: PMID 10191290, 10191290

44. MAR06495, EC 2.4.1.17
   3-carboxy-alpha-chromanol + UDP-glucuronate => alpha-CEHC-glucuronide + UDP  (cytosol)
   Genes: UGT2B10 or UGT2A3 or UGT2B28 or UGT3A1 or UGT2B4 or UGT1A6 or UGT3A2 or UGT2B7 or UGT2A1 or UGT2B15 or UGT2B17 or UGT2B11 or UGT1A5 or UGT1A9 or UGT1A1 or UGT1A8 or UGT1A10 or UGT1A3 or UGT1A7 or UGT1A4
   Evidence: PMID 10191290 Closed in the default model.

45. MAR06496, EC 3.2.1.31
   alpha-CEHC-glucuronide + H2O => 3-carboxy-alpha-chromanol + glucuronate + H+  (cytosol)
   Genes: KL or GUSB
   Evidence: PMID 10191290, 11818531, 11087858, 10690708 Closed in the default model.

Subsystem: Vitamin E metabolism